AGORA2 Prevotella oris C735, a genome-scale metabolic model of Prevotella oris C735: subsystems with one or two reactions
Reactions are grouped by the subsystem they have in other AGORA2 strains.

Aminobenzoate degradation
- 4-nitrophenyl phosphate(2-) + H2O => H+ + phosphate + 4-Hydroxynitrobenzene, p-Nitrophenol in the cytoplasm. 4-Nitrophenyl phosphate phosphohydrolase (EC 3.1.3.1, 3.1.3.2, 3.1.3.41), encoded by HMPREF0665_RS08730 or HMPREF0665_RS05435 or HMPREF0665_RS02025.

Glutathione metabolism
- L-cysteinylglycine + H2O => L-cysteine + Glycine in the cytoplasm. Alanyl Aminopeptidase (Cys-Gly) (EC 3.4.11.1, 3.4.11.2, 3.4.11.23, 3.4.13.-, 3.4.13.18), encoded by HMPREF0665_RS01950 or HMPREF0665_RS03795 or HMPREF0665_RS06115 or HMPREF0665_RS00415.
- 2 Reduced glutathione + NADP+ <=> Oxidized glutathione + H+ + NADPH in the cytoplasm. glutathione disulfide reductase (EC 1.8.1.7), no gene assigned.

Biotin metabolism
- L-alanine + H+ + Pimeloyl-CoA <=> 8-Amino-7-oxononanoate + CO2 + CoA in the cytoplasm. 8-amino-7-oxononanoate synthase (EC 2.3.1.47), encoded by HMPREF0665_RS02615.

Beta-alanine metabolism
- L-aspartate + H+ => beta-alanine + CO2 in the cytoplasm. Aspartate 1-Decarboxylase (EC 4.1.1.11, 4.1.1.15), encoded by HMPREF0665_RS01825.

Heme synthesis
- Coproporphyrinogen III + 2 H+ + O2 => 2 CO2 + 2 H2O + Protoporphyrinogen IX in the cytoplasm. Coproporphyrinogen Oxidase (O2 Required) (EC 1.3.3.3), encoded by HMPREF0665_RS02110.
- 3 O2 + 2 Protoporphyrinogen IX => 6 H2O + 2 Protoporphyrin in the cytoplasm. protoporphyrin hydrolase (EC 1.3.3.4), encoded by HMPREF0665_RS08855.

Lysine metabolism
- meso-2,6-Diaminoheptanedioate + H+ => CO2 + L-lysine in the cytoplasm. diaminopimelate decarboxylase (EC 4.1.1.20), encoded by HMPREF0665_RS00610.
- L-2-Amino-6-oxopimelate => H2O + H+ + 2,3,4,5-Tetrahydrodipicolinate in the cytoplasm. L-2-Amino-6-oxopimelate conversion to 2,3,4,5-Tetrahydrodipicolinate (spontaneous), no gene assigned.

Nucleotide sugar metabolism
- dTTP + D-Glucose 1-phosphate + H+ => dTDP-glucose(2-) + Diphosphate in the cytoplasm. Glucose-1-Phosphate Thymidylyltransferase (EC 2.7.7.24), encoded by HMPREF0665_RS02825.
- dTDP-glucose(2-) => dTDP-4-dehydro-6-deoxy-alpha-D-glucose(2-) + H2O in the cytoplasm. DTDPglucose 4, 6-Dehydratase (EC 4.2.1.46), encoded by HMPREF0665_RS05215 or HMPREF0665_RS10525.

Urea cycle
- L-Glutamate 5-semialdehyde => 1-Pyrroline-5-carboxylate + H2O + H+ in the cytoplasm. L-Glutamate 5-Semialdehyde Dehydratase (Spontaneous), no gene assigned.

tRNA Charging
- ATP + L-glutamate + tRNA (Glu) => AMP + L-Glutamyl-tRNA(Glu) + Diphosphate in the cytoplasm. Glutamyl-tRNA synthetase (EC 6.1.1.17), encoded by HMPREF0665_RS03595.

Tetrahydrobiopterin metabolism
- GTP + H2O => 7,8-dihydroneopterin 3-triphosphate(4-) + Formate + H+ in the cytoplasm. GTP Cyclohydrolase I (EC 3.5.4.16), encoded by HMPREF0665_RS04175.

Miscellaneous
- CO2 + H2O <=> H+ + Bicarbonate in the cytoplasm. Carboxylic Acid Dissociation (EC 4.2.1.1), no gene assigned.

Sulfur metabolism
- H2O + L-homocysteine <=> 2-Oxobutanoate + Hydrogen sulfide + Ammonium in the cytoplasm. L-Homocysteine hydrogen-sulfide-lyase (deaminating) (EC 4.4.1.2), no gene assigned.
- H+ + NADPH + Oxidized thioredoxin <=> NADP+ + Reduced thioredoxin in the cytoplasm. Thioredoxin reductase (EC 1.8.1.9), encoded by HMPREF0665_RS05955.

Histidine metabolism
- 2-Oxoglutarate + L-Histidinol phosphate <=> L-glutamate + 3-(Imidazol-4-yl)-2-oxopropyl phosphate in the cytoplasm. Histidinol-phosphate aminotransferase (EC 2.6.1.9), encoded by unknown gene and HMPREF0665_RS00575.
- H2O + N-Formyl-L-glutamate <=> Formate + L-glutamate in the cytoplasm. Nforglu[c] amidohydrolase (EC 3.5.1.68), encoded by HMPREF0665_RS03340.

Tryptophan metabolism
- N-(5-Phospho-D-ribosyl)anthranilate <=> 1-(2-Carboxyphenylamino)-1-deoxy-D-ribulose 5-phosphate in the cytoplasm. phosphoribosylanthranilate isomerase (EC 5.3.1.24), encoded by HMPREF0665_RS02910.
- 1-(2-Carboxyphenylamino)-1-deoxy-D-ribulose 5-phosphate + H+ => C-(3-Indolyl)-glycerol 3-phosphate + CO2 + H2O in the cytoplasm. indole-3-glycerol-phosphate synthase (EC 4.1.1.48), encoded by HMPREF0665_RS02915.

Unassigned
- H+ + Oxaloacetate => CO2 + Pyruvate in the cytoplasm. Oxaloacetate Decarboxylase (EC 1.1.1.38, 1.1.1.40, 4.1.1.-, 4.1.1.3), encoded by HMPREF0665_RS10980.
- ATP + D-glycerate => 3-Phospho-D-glycerate + ADP + H+ in the cytoplasm. ATP:(R)-Glycerate 3-Phosphotransferase Ec:2.7.1.31, encoded by HMPREF0665_RS06595.

Glyoxylate and dicarboxylate metabolism
- 2-phosphonatoglycolate(3-) + H2O => glycolate + phosphate in the cytoplasm. Phosphoglycolate Phosphatase (EC 3.1.3.18), encoded by HMPREF0665_RS02585 or HMPREF0665_RS09740.

Oxidative phosphorylation
- H2O + Diphosphate => H+ + 2 phosphate in the cytoplasm. Inorganic Diphosphatase (EC 3.6.1.1), no gene assigned.
- H2O + triphosphate(5-) => H+ + phosphate + Diphosphate in the cytoplasm. Inorganic Triphosphatase (EC 3.6.1.25), no gene assigned.

Others
- NADP+ + Protein dithiol <=> H+ + NADPH + Protein disulfide in the cytoplasm. NADPH protein-disulfide oxidoreductase, encoded by HMPREF0665_RS09940.
- H2O + Peptide-L-methionine + Oxidized thioredoxin <=> Peptide-L-methionine (R)-S-oxide + Reduced thioredoxin in the cytoplasm. Peptide-methionine thioredoxin-disulfide S-oxidoreductase, encoded by HMPREF0665_RS10390.

ROS detoxification
- 2 H+ + 2 superoxide => Hydrogen peroxide + O2 in the cytoplasm. Superoxide Dismutase (EC 1.15.1.1), encoded by HMPREF0665_RS08370.
- Hydrogen peroxide + Reduced thioredoxin => 2 H2O + Oxidized thioredoxin in the cytoplasm. hydrogen peroxide reductase (thioredoxin) (EC 1.11.1.7), encoded by HMPREF0665_RS04285 or HMPREF0665_RS04530.